A KEGG organism pathway
Organism: Streptomyces sp. SirexAA-E (Prokaryotes > Bacteria > Actinomycetota > Streptomyces)
The steps and any description are KEGG's general ones. This genome's genes are matched to them by orthology.
Only part of this genome's gene assignments is listed here. (part 2 of 3)

Reaction sequence 21 (genes listed for only part of it):
3) 2,7-Dihydroxy-5-methyl-1-naphthoate <=> 2-Hydroxy-7-methoxy-5-methyl-1-naphthoate. S-Adenosyl-L-methionine + 2,7-Dihydroxy-5-methyl-1-naphthoate <=> S-Adenosyl-L-homocysteine + 2-Hydroxy-7-methoxy-5-methyl-1-naphthoate (R10963, EC 2.1.1.303). Catalysed by 2,7-dihydroxy-5-methyl-1-naphthoate 7-O-methyltransferase: SACTE_5196, SACTE_6329.
4) 2-Hydroxy-7-methoxy-5-methyl-1-naphthoate <=> 2-Hydroxy-7-methoxy-5-methyl-1-naphthoyl-CoA. Reaction R10771.

Reaction sequence 22 (genes listed for only part of it):
1) Lycopene <=> gamma-Carotene (R05341, EC 5.5.1.19). Catalysed by lycopene beta-cyclase: SACTE_5151.
2) gamma-Carotene <=> beta-Carotene (R03824, EC 5.5.1.19). Catalysed by lycopene beta-cyclase: SACTE_5151.
3) beta-Carotene <=> beta-Cryptoxanthin. Reaction R07558.
4) beta-Cryptoxanthin <=> Zeaxanthin. Reaction R07559.

Further reactions:
* Malonyl-CoA <=> 3,5,7,9,11,13,15-Heptaoxo-hexadecanoyl-[acp]. 8 Malonyl-CoA + Acyl-carrier protein <=> 3,5,7,9,11,13,15-Heptaoxo-hexadecanoyl-[acp] + 8 CO2 + 8 CoA (R09258, EC 2.3.1.-). Catalysed by minimal PKS ketosynthase (KS/KS alpha): SACTE_5202, SACTE_6346; minimal PKS chain-length factor (CLF/KS beta): SACTE_5203, SACTE_6347; minimal PKS acyl carrier protein: SACTE_5205.
* 3,5,7,9,11,13,15-Heptaoxo-hexadecanoyl-[acp] <=> 7,9,12-Octaketide intermediate 1 (R09259). Catalysed by minimal PKS ketosynthase (KS/KS alpha): SACTE_5202, SACTE_6346; minimal PKS chain-length factor (CLF/KS beta): SACTE_5203, SACTE_6347; minimal PKS acyl carrier protein: SACTE_5205.
* 7,9,12-Octaketide intermediate 1 <=> 7,9,12-Octaketide intermediate 2. 7,9,12-Octaketide intermediate 1 + NADPH + H+ <=> 7,9,12-Octaketide intermediate 2 + NADP+ (R09262, EC 1.1.1.-). Catalysed by ketoreductase: SACTE_6349.
* Malonamoyl-[acyl-carrier protein] + Malonyl-CoA <=> 18-Carbamoyl-3,5,7,9,11,13,15,17-octaoxooctadecanoyl-[acp]. Malonamoyl-[acyl-carrier protein] + 8 Malonyl-CoA <=> 18-Carbamoyl-3,5,7,9,11,13,15,17-octaoxooctadecanoyl-[acp] + 8 CO2 + 8 CoA (R11516, EC 2.3.1.260). Catalysed by minimal PKS ketosynthase (KS/KS alpha): SACTE_5202, SACTE_6346; minimal PKS chain-length factor (CLF/KS beta): SACTE_5203, SACTE_6347; minimal PKS acyl carrier protein: SACTE_5205.
* 18-Carbamoyl-3,5,7,9,11,13,15,17-octaoxooctadecanoyl-[acp] <=> C-9 Reduced nonaketamide. 18-Carbamoyl-3,5,7,9,11,13,15,17-octaoxooctadecanoyl-[acp] + NADPH + H+ <=> C-9 Reduced nonaketamide + NADP+ (R06642, EC 1.1.1.-). Catalysed by ketoreductase: SACTE_6349.
* Malonyl-CoA <=> 3,5,7,9,11,13,15,17,19-Nonaoxo-eicosanoyl-[acp]. 10 Malonyl-CoA + Acyl-carrier protein <=> 3,5,7,9,11,13,15,17,19-Nonaoxo-eicosanoyl-[acp] + 10 CO2 + 10 CoA (R06643, EC 2.3.1.235, 2.3.1.-). Catalysed by minimal PKS ketosynthase (KS/KS alpha): SACTE_5202, SACTE_6346; minimal PKS chain-length factor (CLF/KS beta): SACTE_5203, SACTE_6347; minimal PKS acyl carrier protein: SACTE_5205.
* 7,9,12-Decaketide intermediate 1 <=> 7,9,12-Decaketide intermediate 2. 7,9,12-Decaketide intermediate 1 + NADPH + H+ <=> 7,9,12-Decaketide intermediate 2 + NADP+ (R09263, EC 1.1.1.-). Catalysed by ketoreductase: SACTE_6349.
* 3,5,7,9,11,13,15,17,19-Nonaoxo-eicosanoyl-[acp] <=> 7,12-Decaketide intermediate 1. 3,5,7,9,11,13,15,17,19-Nonaoxo-eicosanoyl-[acp] <=> 7,12-Decaketide intermediate 1 + H2O (R09268, EC 4.2.1.-). Catalysed by C7-C12 aromatase (ARO/CYC): SACTE_5195.
* OPC8-CoA <=> trans-2-Enoyl-OPC8-CoA. OPC8-CoA + FAD <=> trans-2-Enoyl-OPC8-CoA + FADH2 (R07888, EC 1.3.3.6). Catalysed by acyl-CoA oxidase: SACTE_0582.
* 3-Oxo-OPC8-CoA <=> OPC6-CoA. OPC6-CoA + Acetyl-CoA <=> CoA + 3-Oxo-OPC8-CoA (R07891, EC 2.3.1.16). Catalysed by acetyl-CoA acyltransferase: SACTE_5255.
* OPC6-CoA <=> trans-2-Enoyl-OPC6-CoA. OPC6-CoA + FAD <=> trans-2-Enoyl-OPC6-CoA + FADH2 (R07892, EC 1.3.3.6). Catalysed by acyl-CoA oxidase: SACTE_0582.
* 3-Oxo-OPC6-CoA <=> OPC4-CoA. OPC4-CoA + Acetyl-CoA <=> CoA + 3-Oxo-OPC6-CoA (R07895, EC 2.3.1.16). Catalysed by acetyl-CoA acyltransferase: SACTE_5255.
* OPC4-CoA <=> trans-2-Enoyl-OPC4-CoA. OPC4-CoA + FAD <=> trans-2-Enoyl-OPC4-CoA + FADH2 (R07896, EC 1.3.3.6). Catalysed by acyl-CoA oxidase: SACTE_0582.
* 3-Oxo-OPC4-CoA <=> (+)-7-Isojasmonic acid CoA. (+)-7-Isojasmonic acid CoA + Acetyl-CoA <=> CoA + 3-Oxo-OPC4-CoA (R07899, EC 2.3.1.16). Catalysed by acetyl-CoA acyltransferase: SACTE_5255.
* Acetyl-CoA <=> Acetoacetyl-CoA. 2 Acetyl-CoA <=> CoA + Acetoacetyl-CoA (R00238, EC 2.3.1.16, 2.3.1.9). Catalysed by acetyl-CoA C-acetyltransferase: SACTE_2544, SACTE_2706, SACTE_4591, SACTE_5357, SACTE_5895; acetyl-CoA acyltransferase: SACTE_5255.
* trans-Anhydromevalonate 5-phosphate <=> Isopentenyl phosphate. trans-Anhydromevalonate 5-phosphate <=> Isopentenyl phosphate + CO2 (R12895, EC 4.1.1.126). Catalysed by flavin prenyltransferase: SACTE_2717.
* Chorismate <=> 2-Amino-2-deoxyisochorismate. 2-Amino-2-deoxyisochorismate + L-Glutamate <=> Chorismate + L-Glutamine (R08956, EC 2.6.1.86). Catalysed by 2-amino-4-deoxychorismate synthase: SACTE_1549, SACTE_1751.
* 2-Amino-2-deoxyisochorismate <=> (5S,6S)-6-Amino-5-hydroxycyclohexa-1,3-diene-1-carboxylate. 2-Amino-2-deoxyisochorismate + H2O <=> (5S,6S)-6-Amino-5-hydroxycyclohexa-1,3-diene-1-carboxylate + Pyruvate (R11463, EC 3.3.2.15). Catalysed by trans-2,3-dihydro-3-hydroxyanthranilic acid synthase: SACTE_1752.
* Chorismate <=> Isochorismate (R01717, EC 5.4.4.2). Catalysed by isochorismate synthase: SACTE_6074, SACTE_6304.
* 2-Phosphoglycolate <=> Glycolate. 2-Phosphoglycolate + H2O <=> Glycolate + Orthophosphate (R01334, EC 3.1.3.18). Catalysed by phosphoglycolate phosphatase: SACTE_3760.
* Glycolate + Oxygen <=> Glyoxylate + Hydrogen peroxide (R00475, EC 1.1.3.15). Catalysed by glycolate dehydrogenase FAD-linked subunit: SACTE_2401.
* Hydrogen peroxide <=> Oxygen. 2 Hydrogen peroxide <=> Oxygen + 2 H2O (R00009, EC 1.11.1.6). Catalysed by catalase: SACTE_0425, SACTE_4439, SACTE_5446, SACTE_6051.
* Glyoxylate + L-Glutamate <=> 2-Oxoglutarate + Glycine. Glycine + 2-Oxoglutarate <=> Glyoxylate + L-Glutamate (R00372, EC 2.6.1.-). Catalysed by 2-aminoadipate transaminase: SACTE_2181.
* Glycine <=> L-Serine. 5,10-Methylenetetrahydrofolate + Glycine + H2O <=> Tetrahydrofolate + L-Serine (R00945, EC 2.1.2.1). Catalysed by glycine hydroxymethyltransferase: SACTE_4538, SACTE_4559, SACTE_4669.
* Glycine <=> Ammonia. Glycine + Tetrahydrofolate + NAD+ <=> 5,10-Methylenetetrahydrofolate + Ammonia + CO2 + NADH + H+ (R01221, EC 1.4.1.27). Catalysed by glycine cleavage system P protein (glycine dehydrogenase): SACTE_0800; dihydrolipoyl dehydrogenase: SACTE_1604; glycine cleavage system T protein (aminomethyltransferase): SACTE_4671; glycine cleavage system H protein: SACTE_4670.
* Demethylmenaquinol <=> Menaquinol. Demethylmenaquinol + S-Adenosyl-L-methionine <=> Menaquinol + S-Adenosyl-L-homocysteine (R09736, EC 2.1.1.163). Catalysed by demethylmenaquinone methyltransferase / 2-methoxy-6-polyprenyl-1,4-benzoquinol methylase: SACTE_3871.
* 4-Hydroxybenzoate + all-trans-Polyprenyl diphosphate <=> 4-Hydroxy-3-polyprenylbenzoate. all-trans-Polyprenyl diphosphate + 4-Hydroxybenzoate <=> 4-Hydroxy-3-polyprenylbenzoate + Diphosphate (R05000, EC 2.5.1.39). Catalysed by 4-hydroxybenzoate polyprenyltransferase: SACTE_2719.
* 4-Hydroxy-3-polyprenylbenzoate <=> 2-Polyprenylphenol. 2-Polyprenylphenol + CO2 <=> 4-Hydroxy-3-polyprenylbenzoate (R04985, EC 4.1.1.98). Catalysed by 4-hydroxy-3-polyprenylbenzoate decarboxylase: SACTE_2720; flavin prenyltransferase: SACTE_2717.
* 2-Methoxy-6-all-trans-polyprenyl-1,4-benzoquinol <=> 5-Methoxy-2-methyl-3-(all-trans-polyprenyl)benzene-1,4-diol. S-Adenosyl-L-methionine + 2-Methoxy-6-all-trans-polyprenyl-1,4-benzoquinol <=> S-Adenosyl-L-homocysteine + 5-Methoxy-2-methyl-3-(all-trans-polyprenyl)benzene-1,4-diol (R09737, EC 2.1.1.201). Catalysed by demethylmenaquinone methyltransferase / 2-methoxy-6-polyprenyl-1,4-benzoquinol methylase: SACTE_3871.
* Pretetramid <=> 6-Methylpretetramide. S-Adenosyl-L-methionine + Pretetramid <=> S-Adenosyl-L-homocysteine + 6-Methylpretetramide (R09189, EC 2.1.1.-). Catalysed by C-methyltransferase: SACTE_0249.
* D-Fructose 6-phosphate <=> D-Mannose 6-phosphate. D-Mannose 6-phosphate <=> D-Fructose 6-phosphate (R00772, EC 5.3.1.8). Catalysed by mannose-6-phosphate isomerase: SACTE_2492.
* D-Mannose 6-phosphate <=> D-Mannose 1-phosphate (R01818, EC 5.4.2.8). Catalysed by phosphomannomutase: SACTE_2495, SACTE_4175; mannose-1-phosphate guanylyltransferase / phosphomannomutase: SACTE_0810.
* D-Mannose 1-phosphate <=> GDP-mannose. GTP + D-Mannose 1-phosphate <=> Diphosphate + GDP-mannose (R00885, EC 2.7.7.13). Catalysed by mannose-1-phosphate guanylyltransferase: SACTE_2505; mannose-1-phosphate guanylyltransferase / phosphomannomutase: SACTE_0810.
* L-Galactose <=> L-Galactono-1,4-lactone. L-Galactose + NAD+ <=> L-Galactono-1,4-lactone + NADH + H+ (R07675, EC 1.1.1.122). Catalysed by D-threo-aldose 1-dehydrogenase: SACTE_6191.
* Tetracycline <=> Chlortetracycline. Tetracycline + FADH2 + Cl- + Oxygen + H+ <=> Chlortetracycline + FAD + 2 H2O (R11478, EC 1.14.19.49). Catalysed by tetracycline 7-halogenase / FADH2 O2-dependent halogenase: SACTE_6340.
* Glycine <=> 5-Aminolevulinate. Succinyl-CoA + Glycine <=> 5-Aminolevulinate + CoA + CO2 (R00830, EC 2.3.1.37). Catalysed by 5-aminolevulinate synthase: SACTE_2174.
* Indoleglycerol phosphate <=> Indole. Indoleglycerol phosphate <=> Indole + D-Glyceraldehyde 3-phosphate (R02340, EC 4.2.1.20). Catalysed by tryptophan synthase alpha chain: SACTE_1461; tryptophan synthase beta chain: SACTE_1462.
* L-Methionine <=> S-Adenosyl-L-methionine. Orthophosphate + Diphosphate + S-Adenosyl-L-methionine <=> ATP + L-Methionine + H2O (R00177, EC 2.5.1.6). Catalysed by S-adenosylmethionine synthetase: SACTE_0880, SACTE_6324.
* L-4-Hydroxyphenylglycine + L-Arginine + L-Serine <=> Nocardicin G. 5 ATP + 3 L-4-Hydroxyphenylglycine + L-Arginine + L-Serine + H2O <=> 5 AMP + 5 Diphosphate + Nocardicin G + L-4-Hydroxyphenylglycyl-L-arginine (R10880). Catalysed by MbtH protein: SACTE_0182, SACTE_0628.
* Monodechloroaminopyrrolnitrin <=> Aminopyrrolnitrin. Monodechloroaminopyrrolnitrin + FADH2 + Cl- + Oxygen + H+ <=> Aminopyrrolnitrin + FAD + 2 H2O (R11106, EC 1.14.19.-). Catalysed by tetracycline 7-halogenase / FADH2 O2-dependent halogenase: SACTE_6340.
* delta-Carotene <=> alpha-Carotene (R06962, EC 5.5.1.19). Catalysed by lycopene beta-cyclase: SACTE_5151.
* Fe-coproporphyrin III <=> Heme. Fe-coproporphyrin III + 2 Hydrogen peroxide <=> Heme + 2 CO2 + 4 H2O (R11522, EC 1.3.98.5). Catalysed by hydrogen peroxide-dependent heme synthase: SACTE_5263.
* L-Arogenate <=> L-Phenylalanine. L-Arogenate <=> L-Phenylalanine + H2O + CO2 (R00691, EC 4.2.1.51). Catalysed by prephenate dehydratase: SACTE_3381.
* O-Acetyl-L-serine + Hydrogen sulfide <=> L-Cysteine. O-Acetyl-L-serine + Hydrogen sulfide <=> L-Cysteine + Acetate (R00897, EC 2.5.1.47). Catalysed by cysteine synthase: SACTE_0484.
* Cadaverine => N-Hydroxycadaverine. Cadaverine + FADH2 + Oxygen <=> N-Hydroxycadaverine + FAD + H2O (R13598, EC 1.14.13.-). Catalysed by putrescine/cadaverine/1,3-diaminopropane N-hydroxylase: SACTE_1435.
* trans,trans-Farnesyl diphosphate <=> di-trans,poly-cis-Undecaprenyl diphosphate. trans,trans-Farnesyl diphosphate + 8 Isopentenyl diphosphate <=> di-trans,poly-cis-Undecaprenyl diphosphate + 8 Diphosphate (R06447, EC 2.5.1.31). Catalysed by undecaprenyl diphosphate synthase: SACTE_1945.
* trans,trans-Farnesyl diphosphate <=> (1E,4S,5E,7R)-Germacra-1(10),5-dien-11-ol. trans,trans-Farnesyl diphosphate + H2O <=> (1E,4S,5E,7R)-Germacra-1(10),5-dien-11-ol + Diphosphate (R07647, EC 4.2.3.22). Catalysed by germacradienol/geosmin synthase: SACTE_0245.
* (1E,4S,5E,7R)-Germacra-1(10),5-dien-11-ol <=> Geosmin. (1E,4S,5E,7R)-Germacra-1(10),5-dien-11-ol + H2O <=> Geosmin + Acetone (R09487, EC 4.1.99.16). Catalysed by germacradienol/geosmin synthase: SACTE_0245.
* Acyl-carrier protein + Malonyl-CoA <=> Malonyl-[acyl-carrier protein]. Malonyl-CoA + Acyl-carrier protein <=> CoA + Malonyl-[acyl-carrier protein] (R01626, EC 2.3.1.39). Catalysed by [acyl-carrier-protein] S-malonyltransferase: SACTE_1886, SACTE_5569.
* Ultra-long-chain mono-unsaturated trans-2-enoyl-[acyl-carrier protein] <=> Ultra-long-chain mono-unsaturated acyl-[acyl-carrier protein]. Ultra-long-chain mono-unsaturated acyl-[acyl-carrier protein] + NAD+ <=> Ultra-long-chain mono-unsaturated trans-2-enoyl-[acyl-carrier protein] + NADH + H+ (R13269, EC 1.3.1.118). Catalysed by meromycolic acid enoyl-[acyl-carrier protein] reductase: SACTE_1239.
* Ultra-long-chain di-unsaturated trans-2-enoyl-[acyl-carrier protein] <=> Ultra-long-chain di-unsaturated acyl-[acyl-carrier protein]. Ultra-long-chain di-unsaturated acyl-[acyl-carrier protein] + NAD+ <=> Ultra-long-chain di-unsaturated trans-2-enoyl-[acyl-carrier protein] + NADH + H+ (R13273, EC 1.3.1.118). Catalysed by meromycolic acid enoyl-[acyl-carrier protein] reductase: SACTE_1239.
* Propanoyl-CoA + Malonyl-CoA <=> 3,5,7,9,11,13,15,17,19-Nonaoxo-henicosanoyl-[acp]. Propanoyl-CoA + 9 Malonyl-CoA + Acyl-carrier protein <=> 3,5,7,9,11,13,15,17,19-Nonaoxo-henicosanoyl-[acp] + 9 CO2 + 9 CoA (R06644, EC 2.3.1.-). Catalysed by minimal PKS ketosynthase (KS/KS alpha): SACTE_5202, SACTE_6346; minimal PKS chain-length factor (CLF/KS beta): SACTE_5203, SACTE_6347; minimal PKS acyl carrier protein: SACTE_5205.
* 7,9,12-Decaketide intermediate 4 <=> 7,9,12-Decaketide intermediate 5. 7,9,12-Decaketide intermediate 4 + NADPH + H+ <=> 7,9,12-Decaketide intermediate 5 + NADP+ (R09264, EC 1.1.1.-). Catalysed by ketoreductase: SACTE_6349.
* Acetyl-CoA <=> Malonyl-CoA. ATP + Acetyl-CoA + HCO3- <=> ADP + Orthophosphate + Malonyl-CoA (R00742, EC 6.4.1.2). Catalysed by acetyl-CoA/propionyl-CoA/long-chain acyl-CoA carboxylase, biotin carboxylase, biotin carboxyl carrier protein: SACTE_4181, SACTE_6342.
* Acetaldehyde <=> Acetate. Acetaldehyde + NAD+ + H2O <=> Acetate + NADH + H+ (R00710, EC 1.2.1.3). Catalysed by aldehyde dehydrogenase (NAD+): SACTE_0871, SACTE_1149, SACTE_2724, SACTE_2864, SACTE_4172.
* Acetate <=> Acetyl-CoA. ATP + Acetate + CoA <=> AMP + Diphosphate + Acetyl-CoA (R00235, EC 6.2.1.1). Catalysed by acetyl-CoA synthetase: SACTE_3012, SACTE_5438, SACTE_5651.
* Propanoyl-CoA + Acetyl-CoA <=> 2-Methylacetoacetyl-CoA. Propanoyl-CoA + Acetyl-CoA <=> CoA + 2-Methylacetoacetyl-CoA (R00927, EC 2.3.1.16). Catalysed by acetyl-CoA acyltransferase: SACTE_5255.
* cis-beta-D-Glucosyl-2-hydroxycinnamate <=> cis-2-Hydroxycinnamate. cis-beta-D-Glucosyl-2-hydroxycinnamate + H2O <=> cis-2-Hydroxycinnamate + D-Glucose (R04998, EC 3.2.1.21). Catalysed by beta-glucosidase: SACTE_4719, SACTE_4739, SACTE_5460, SACTE_5815; beta-glucosidase: SACTE_0318, SACTE_2286, SACTE_4332, SACTE_4737, SACTE_5226, SACTE_5316.
* Malonyl-CoA <=> Dodecanoyl-[acyl-carrier protein]. Malonyl-CoA + Acetyl-CoA <=> Dodecanoyl-[acyl-carrier protein] (R11671). Catalysed by 3-oxoacyl-[acyl-carrier protein] reductase: SACTE_0720, SACTE_1240, SACTE_1258, SACTE_1732, SACTE_2707, SACTE_3781, SACTE_5067, SACTE_5191, SACTE_5483, SACTE_6155; [acyl-carrier-protein] S-malonyltransferase: SACTE_1886, SACTE_5569.
* 7,9,12-Decaketide intermediate 3 <=> UWM6 (R09340). Catalysed by cyclase: SACTE_6345.
* UWM6 <=> Rabelomycin (R09341). Catalysed by bifunctional hydroxylase/dehydrase: SACTE_6344.
* Rabelomycin <=> 11-Deoxylandomycinone (R09346). Catalysed by bifunctional oxygenase/reductase: SACTE_6351.
* L-Aspartate <=> Oxaloacetate. L-Aspartate + 2-Oxoglutarate <=> Oxaloacetate + L-Glutamate (R00355, EC 2.6.1.1). Catalysed by aspartate aminotransferase: SACTE_3948.
* Phosphoenolpyruvate + Glycerone <=> Pyruvate + Glycerone phosphate (R01012, EC 2.7.1.121). Catalysed by phosphoenolpyruvate---glycerone phosphotransferase subunit DhaK: SACTE_0333, SACTE_0450.
* Glycerone phosphate <=> sn-Glycerol 1-phosphate. sn-Glycerol 1-phosphate + NAD+ <=> Glycerone phosphate + NADH + H+ (R05679, EC 1.1.1.261). Catalysed by glycerol-1-phosphate dehydrogenase [NAD(P)+]: SACTE_5917.
* Glycerone phosphate <=> sn-Glycerol 1-phosphate. sn-Glycerol 1-phosphate + NADP+ <=> Glycerone phosphate + NADPH + H+ (R05680, EC 1.1.1.261). Catalysed by glycerol-1-phosphate dehydrogenase [NAD(P)+]: SACTE_5917.
* Pyruvate <=> Phosphoenolpyruvate. ATP + Pyruvate <=> ADP + Phosphoenolpyruvate (R00200, EC 2.7.1.40). Catalysed by pyruvate kinase: SACTE_1433, SACTE_4615.
* Pyruvate <=> Acetyl-CoA. Pyruvate + CoA + NAD+ <=> Acetyl-CoA + CO2 + NADH + H+ (R00209, EC 1.2.1.104). Catalysed by pyruvate dehydrogenase E1 component: SACTE_1607, SACTE_1862; dihydrolipoyl dehydrogenase: SACTE_1604; pyruvate dehydrogenase E2 component (dihydrolipoyllysine-residue acetyltransferase): SACTE_1605.
* Pyruvate <=> Acetyl-CoA. 2 Reduced ferredoxin + Acetyl-CoA + CO2 + 2 H+ <=> 2 Oxidized ferredoxin + Pyruvate + CoA (R01196, EC 1.2.7.11). Catalysed by 2-oxoglutarate/2-oxoacid ferredoxin oxidoreductase subunit alpha: SACTE_3916; 2-oxoglutarate/2-oxoacid ferredoxin oxidoreductase subunit beta: SACTE_3915.
* Oxaloacetate <=> Phosphoenolpyruvate. GTP + Oxaloacetate <=> GDP + Phosphoenolpyruvate + CO2 (R00431, EC 4.1.1.32). Catalysed by phosphoenolpyruvate carboxykinase (GTP): SACTE_4224.
* Oxaloacetate <=> Phosphoenolpyruvate. ITP + Oxaloacetate <=> IDP + Phosphoenolpyruvate + CO2 (R00726, EC 4.1.1.32). Catalysed by phosphoenolpyruvate carboxykinase (GTP): SACTE_4224.
* 4-Coumarate <=> 4-Hydroxystyrene. 4-Coumarate <=> 4-Hydroxystyrene + CO2 (R02952, EC 4.1.1.102). Catalysed by flavin prenyltransferase: SACTE_2717.
* L-Tyrosine <=> 3,4-Dihydroxy-L-phenylalanine. L-Tyrosine + Oxygen <=> 3,4-Dihydroxy-L-phenylalanine + H2O (R00731, EC 1.14.18.1). Catalysed by tyrosinase: SACTE_0308.
* L-Tyrosine <=> 3-(4-Hydroxyphenyl)pyruvate. L-Tyrosine + 2-Oxoglutarate <=> 3-(4-Hydroxyphenyl)pyruvate + L-Glutamate (R00734, EC 2.6.1.1, 2.6.1.9). Catalysed by aspartate aminotransferase: SACTE_3948; histidinol-phosphate aminotransferase: SACTE_1280, SACTE_1480, SACTE_3365.
* Tyramine <=> Dopamine. Tyramine + Oxygen + NADH + H+ <=> Dopamine + NAD+ + H2O (R02383, EC 1.14.18.1). Catalysed by tyrosinase: SACTE_0308.
* all-trans-Neurosporene <=> beta-Zeacarotene (R04801, EC 5.5.1.19). Catalysed by lycopene beta-cyclase: SACTE_5151.
* Isopentenyl diphosphate + Geranyl diphosphate <=> 2-cis,6-trans-Farnesyl diphosphate. Geranyl diphosphate + Isopentenyl diphosphate <=> 2-cis,6-trans-Farnesyl diphosphate + Diphosphate (R08528, EC 2.5.1.68). Catalysed by short-chain Z-isoprenyl diphosphate synthase: SACTE_4279.
* Dimethylallyl diphosphate <=> tRNA containing 6-isopentenyladenosine. Dimethylallyl diphosphate + tRNA adenine <=> Diphosphate + tRNA containing 6-isopentenyladenosine (R01122, EC 2.5.1.75). Catalysed by tRNA dimethylallyltransferase: SACTE_4953.
* Dimethylallyl diphosphate <=> 1-Hydroxy-2-methyl-2-butenyl 4-diphosphate. Dimethylallyl diphosphate + 2 Oxidized ferredoxin + H2O <=> 1-Hydroxy-2-methyl-2-butenyl 4-diphosphate + 2 Reduced ferredoxin + 2 H+ (R08210, EC 1.17.7.4). Catalysed by 4-hydroxy-3-methylbut-2-en-1-yl diphosphate reductase: SACTE_4304.
* Chorismate <=> 3-[(1-Carboxyvinyl)oxy]benzoate. Chorismate <=> 3-[(1-Carboxyvinyl)oxy]benzoate + H2O (R10666, EC 4.2.1.151). Catalysed by chorismate dehydratase: SACTE_3865.
* 3-[(1-Carboxyvinyl)oxy]benzoate <=> 6-Amino-6-deoxyfutalosine. S-Adenosyl-L-methionine + 3-[(1-Carboxyvinyl)oxy]benzoate + H2O <=> 6-Amino-6-deoxyfutalosine + L-Methionine + HCO3- (R10667, EC 2.5.1.120). Catalysed by aminodeoxyfutalosine synthase: SACTE_2714.
* Dehypoxanthine futalosine <=> Cyclic dehypoxanthine futalosine. Dehypoxanthine futalosine + S-Adenosyl-L-methionine <=> Cyclic dehypoxanthine futalosine + 5'-Deoxyadenosine + L-Methionine (R08588, EC 1.21.98.1). Catalysed by cyclic dehypoxanthinyl futalosine synthase: SACTE_3867.
* Cyclic dehypoxanthine futalosine <=> 1,4-Dihydroxy-6-naphthoate. Cyclic dehypoxanthine futalosine <=> 1,4-Dihydroxy-6-naphthoate + Glycerone (R08589, EC 4.1.99.29). Catalysed by 5,8-dihydroxy-2-naphthoate synthase: SACTE_3763.
* Menaquinone <=> Menaquinol. Menaquinone + H+ + NADH <=> Menaquinol + NAD+ (R02964, EC 1.6.5.2). Catalysed by NAD(P)H dehydrogenase (quinone): SACTE_5530; NAD(P)H dehydrogenase (quinone): SACTE_2859; NAD(P)H dehydrogenase (quinone): SACTE_0502, SACTE_3912, SACTE_5053.
* 6-Amino-6-deoxyfutalosine <=> Futalosine. 6-Amino-6-deoxyfutalosine + H2O <=> Futalosine + Ammonia (R10695, EC 3.5.4.40). Catalysed by aminodeoxyfutalosine deaminase: SACTE_4848, SACTE_6096.
* Futalosine <=> Dehypoxanthine futalosine. Futalosine + H2O <=> Dehypoxanthine futalosine + Hypoxanthine (R08587, EC 3.2.2.26). Catalysed by futalosine hydrolase: SACTE_3764.
* (2S,3S)-2,3-Dihydro-2,3-dihydroxybenzoate <=> 2,3-Dihydroxybenzoate. (2S,3S)-2,3-Dihydro-2,3-dihydroxybenzoate + NAD+ <=> 2,3-Dihydroxybenzoate + NADH + H+ (R01505, EC 1.3.1.28). Catalysed by 2,3-dihydro-2,3-dihydroxybenzoate dehydrogenase: SACTE_1753, SACTE_6305.
* 2,3-Dihydroxybenzoate <=> Enterochelin. 6 ATP + 3 2,3-Dihydroxybenzoate + 3 L-Serine <=> Enterochelin + 6 AMP + 6 Diphosphate (R07644, EC 6.3.2.14). Catalysed by 2,3-dihydroxybenzoate---[aryl-carrier protein] ligase: SACTE_0742, SACTE_1756, SACTE_6073.
* Isochorismate <=> Salicylate. Isochorismate <=> Salicylate + Pyruvate (R06602, EC 4.2.99.21). Catalysed by salicylate synthetase: SACTE_0732, SACTE_1758.
* Phylloquinol <=> Phylloquinone. Phylloquinone + NADH + H+ <=> Phylloquinol + NAD+ (R03816, EC 1.6.5.2). Catalysed by NAD(P)H dehydrogenase (quinone): SACTE_5530; NAD(P)H dehydrogenase (quinone): SACTE_2859; NAD(P)H dehydrogenase (quinone): SACTE_0502, SACTE_3912, SACTE_5053.
* L-Valine <=> 3-Methyl-2-oxobutanoic acid. L-Valine + Pyruvate <=> 3-Methyl-2-oxobutanoic acid + L-Alanine (R01215, EC 2.6.1.66). Catalysed by alanine-synthesizing transaminase: SACTE_1402, SACTE_4226.
* L-Valine <=> 3-Methyl-2-oxobutanoic acid. L-Valine + H2O + NAD+ <=> 3-Methyl-2-oxobutanoic acid + Ammonia + NADH + H+ (R01434, EC 1.4.1.23). Catalysed by valine dehydrogenase (NAD+): SACTE_3513.
* 2-Oxoglutarate <=> Succinyl-CoA. 2 Reduced ferredoxin + Succinyl-CoA + CO2 + 2 H+ <=> 2 Oxidized ferredoxin + 2-Oxoglutarate + CoA (R01197, EC 1.2.7.11, 1.2.7.3). Catalysed by 2-oxoglutarate/2-oxoacid ferredoxin oxidoreductase subunit alpha: SACTE_3916; 2-oxoglutarate/2-oxoacid ferredoxin oxidoreductase subunit beta: SACTE_3915.
* 2-Oxoglutarate <=> Succinyl-CoA. 2-Oxoglutarate + CoA + NAD+ <=> Succinyl-CoA + CO2 + NADH + H+ (R08549, EC 1.2.1.105). Catalysed by dihydrolipoyl dehydrogenase: SACTE_1604; multifunctional 2-oxoglutarate metabolism enzyme: SACTE_4509.
* L-Glutamate <=> 2-Oxoglutarate. 2 L-Glutamate + NADP+ <=> L-Glutamine + 2-Oxoglutarate + NADPH + H+ (R00114, EC 1.4.1.13). Catalysed by glutamate synthase (NADPH) large chain: SACTE_1450; glutamate synthase (NADPH) small chain: SACTE_1449.
* L-Glutamate <=> L-Glutamyl 5-phosphate. ATP + L-Glutamate <=> ADP + L-Glutamyl 5-phosphate (R00239, EC 2.7.2.11). Catalysed by glutamate 5-kinase: SACTE_1997.
* L-Glutamate <=> N-Acetyl-L-glutamate. Acetyl-CoA + L-Glutamate <=> CoA + N-Acetyl-L-glutamate (R00259, EC 2.3.1.1). Catalysed by amino-acid N-acetyltransferase: SACTE_2822; glutamate N-acetyltransferase / amino-acid N-acetyltransferase: SACTE_0983; N-acetylglutamate synthase: SACTE_4365.
* N-Acetyl-L-glutamate <=> N-Acetyl-L-glutamate 5-phosphate. ATP + N-Acetyl-L-glutamate <=> ADP + N-Acetyl-L-glutamate 5-phosphate (R02649, EC 2.7.2.8). Catalysed by acetylglutamate kinase: SACTE_0626, SACTE_0982, SACTE_1731.
* L-Glutamate + L-Aspartate 4-semialdehyde <=> 2-Oxoglutarate + L-2,4-Diaminobutanoate (R06977, EC 2.6.1.76). Catalysed by diaminobutyrate-2-oxoglutarate transaminase: SACTE_1285, SACTE_4960.
* Links L-2,4-Diaminobutanoate and 1,3-Diaminopropane. L-2,4-Diaminobutanoate <=> 1,3-Diaminopropane + CO2 (R07650, EC 4.1.1.86). Catalysed by L-2,4-diaminobutyrate decarboxylase: SACTE_1436.
* Uroporphyrinogen I <=> Coproporphyrinogen I. Uroporphyrinogen I <=> Coproporphyrinogen I + 4 CO2 (R04972, EC 4.1.1.37). Catalysed by uroporphyrinogen decarboxylase: SACTE_5259.
* Coproporphyrinogen III <=> Coproporphyrin III. Coproporphyrinogen III + 3 Oxygen <=> Coproporphyrin III + 3 Hydrogen peroxide (R04178, EC 1.3.3.15). Catalysed by protoporphyrinogen/coproporphyrinogen III oxidase: SACTE_5262.
* Protoporphyrin <=> Magnesium protoporphyrin. ATP + Protoporphyrin + Magnesium cation + H2O <=> ADP + Orthophosphate + Magnesium protoporphyrin + 2 H+ (R03877, EC 6.6.1.1). Catalysed by magnesium chelatase subunit D: SACTE_1276.
* Heme <=> Heme O. Heme + H2O + trans,trans-Farnesyl diphosphate <=> Heme O + Diphosphate (R07411, EC 2.5.1.141). Catalysed by heme o synthase: SACTE_1354.
* Heme O <=> Heme A. Heme O + H2O + 2 Acceptor <=> Heme A + 2 Reduced acceptor (R07412, EC 1.17.99.9). Catalysed by heme a synthase: SACTE_1352.
* Heme <=> Biliverdin. Heme + 6 Reduced ferredoxin + 3 Oxygen + 6 H+ <=> Biliverdin + Fe2+ + CO + 6 Oxidized ferredoxin + 3 H2O (R11579, EC 1.14.15.20). Catalysed by heme oxygenase (biliverdin-producing, ferredoxin): SACTE_1699.
* 3-Phospho-D-glycerate <=> 3-Phospho-D-glyceroyl phosphate. ATP + 3-Phospho-D-glycerate <=> ADP + 3-Phospho-D-glyceroyl phosphate (R01512, EC 2.7.2.3). Catalysed by phosphoglycerate kinase: SACTE_1368.
* 3-Phospho-D-glycerate <=> 3-Phosphonooxypyruvate. 3-Phospho-D-glycerate + NAD+ <=> 3-Phosphonooxypyruvate + NADH + H+ (R01513, EC 1.1.1.95). Catalysed by D-3-phosphoglycerate dehydrogenase / 2-oxoglutarate reductase: SACTE_4715.
* L-Serine <=> Pyruvate. L-Serine <=> Pyruvate + Ammonia (R00220, EC 4.3.1.17, 4.3.1.19). Catalysed by L-serine dehydratase: SACTE_4668; threonine dehydratase: SACTE_4207.
* L-Serine <=> O-Phospho-L-serine. O-Phospho-L-serine + H2O <=> L-Serine + Orthophosphate (R00582, EC 3.1.3.3). Catalysed by phosphoserine phosphatase: SACTE_1232.
* O-Phospho-L-serine <=> 3-Phosphonooxypyruvate. O-Phospho-L-serine + 2-Oxoglutarate <=> 3-Phosphonooxypyruvate + L-Glutamate (R04173, EC 2.6.1.52). Catalysed by phosphoserine aminotransferase: SACTE_3803.
* L-Serine <=> L-Cysteine. L-Serine + Hydrogen sulfide <=> L-Cysteine + H2O (R00891, EC 4.2.1.22). Catalysed by cystathionine beta-synthase: SACTE_2542.
* L-Serine <=> L-Cystathionine. L-Serine + L-Homocysteine <=> L-Cystathionine + H2O (R01290, EC 4.2.1.22). Catalysed by cystathionine beta-synthase: SACTE_2542.
* L-Cystathionine <=> L-Cysteine. L-Cystathionine + H2O <=> L-Cysteine + Ammonia + 2-Oxobutanoate (R01001, EC 4.4.1.1). Catalysed by cystathionine gamma-lyase: SACTE_3354.
* L-Cystathionine <=> L-Homocysteine. L-Cystathionine + H2O <=> L-Homocysteine + Ammonia + Pyruvate (R01286, EC 4.4.1.13). Catalysed by cysteine-S-conjugate beta-lyase: SACTE_3077.
* L-Homocysteine <=> L-Methionine. 5-Methyltetrahydrofolate + L-Homocysteine <=> Tetrahydrofolate + L-Methionine (R00946, EC 2.1.1.13). Catalysed by 5-methyltetrahydrofolate--homocysteine methyltransferase: SACTE_1087.
* 2-(2'-Methylthio)ethylmalic acid <=> 3-(2'-Methylthio)ethylmalic acid (R08620, EC 4.2.1.170). Catalysed by 3-isopropylmalate/(R)-2-methylmalate dehydratase large subunit: SACTE_4772.
* 2-Oxo-5-methylthiopentanoic acid <=> Homomethionine. 2-Oxo-5-methylthiopentanoic acid + L-Amino acid <=> Homomethionine + 2-Oxo acid (R08622, EC 2.6.1.-). Catalysed by branched-chain amino acid aminotransferase: SACTE_0950, SACTE_4728.
* L-Homocysteine <=> L-Methionine. 5-Methyltetrahydropteroyltri-L-glutamate + L-Homocysteine <=> Tetrahydropteroyltri-L-glutamate + L-Methionine (R04405, EC 2.1.1.14). Catalysed by 5-methyltetrahydropteroyltriglutamate--homocysteine methyltransferase: SACTE_5081.
* L-Homocysteine <=> L-Methionine. S-Methyl-L-methionine + L-Homocysteine <=> 2 L-Methionine (R11063, EC 2.1.1.10). Catalysed by homocysteine S-methyltransferase: SACTE_5110.
* D-Glycerate <=> 2-Phospho-D-glycerate. D-Glycerate + ATP <=> 2-Phospho-D-glycerate + ADP (R08572, EC 2.7.1.165). Catalysed by glycerate 2-kinase: SACTE_5641.
* 2-Phospho-D-glycerate <=> Phosphoenolpyruvate. 2-Phospho-D-glycerate <=> Phosphoenolpyruvate + H2O (R00658, EC 4.2.1.11). Catalysed by enolase 1/2/3: SACTE_2556.
* 2-Phospho-D-glycerate <=> 3-Phospho-D-glycerate (R01518, EC 5.4.2.11). Catalysed by 2,3-bisphosphoglycerate-dependent phosphoglycerate mutase: SACTE_3666.
* Ammonia <=> L-Glutamine. L-Glutamine + H2O <=> L-Glutamate + Ammonia (R00256, EC 3.5.1.2, 6.3.5.5). Catalysed by carbamoyl-phosphate synthase large subunit: SACTE_0887; carbamoyl-phosphate synthase small subunit: SACTE_0888; phosphoribosylformylglycinamidine synthase subunit PurQ / glutaminase: SACTE_3503.
* L-Proline <=> (S)-1-Pyrroline-5-carboxylate. L-Proline + NAD+ <=> (S)-1-Pyrroline-5-carboxylate + NADH + H+ (R01248, EC 1.5.1.2). Catalysed by pyrroline-5-carboxylate reductase: SACTE_2794.
* L-Proline <=> (S)-1-Pyrroline-5-carboxylate. L-Proline + NADP+ <=> (S)-1-Pyrroline-5-carboxylate + NADPH + H+ (R01251, EC 1.5.1.2). Catalysed by pyrroline-5-carboxylate reductase: SACTE_2794.
* L-Proline <=> (S)-1-Pyrroline-5-carboxylate. L-Proline + Quinone <=> (S)-1-Pyrroline-5-carboxylate + Hydroquinone (R01253, EC 1.5.5.2). Catalysed by proline dehydrogenase: SACTE_4717.
* ATP + Glycerol <=> ADP + sn-Glycerol 3-phosphate (R00847, EC 2.7.1.30). Catalysed by glycerol kinase: SACTE_0474, SACTE_1090.
* Links sn-Glycerol 3-phosphate and Glycerol. sn-Glycerol 3-phosphate + H2O <=> Glycerol + Orthophosphate (R00841, EC 3.1.3.21). Catalysed by glycerol-1-phosphatase: SACTE_1215.
* Links D-Glyceraldehyde and D-Glycerate. D-Glyceraldehyde + NAD+ + H2O <=> D-Glycerate + NADH + H+ (R01752, EC 1.2.1.3). Catalysed by aldehyde dehydrogenase (NAD+): SACTE_0871, SACTE_1149, SACTE_2724, SACTE_2864, SACTE_4172.
* CDP-diacylglycerol <=> Phosphatidylserine. CDP-diacylglycerol + L-Serine <=> CMP + Phosphatidylserine (R01800, EC 2.7.8.8). Catalysed by CDP-diacylglycerol---serine O-phosphatidyltransferase: SACTE_5654.
* Phosphatidylserine <=> Phosphatidylethanolamine. Phosphatidylserine <=> Phosphatidylethanolamine + CO2 (R02055, EC 4.1.1.65). Catalysed by phosphatidylserine decarboxylase: SACTE_5655.
* Phosphatidate <=> CDP-diacylglycerol. CTP + Phosphatidate <=> Diphosphate + CDP-diacylglycerol (R01799, EC 2.7.7.41). Catalysed by phosphatidate cytidylyltransferase: SACTE_4831.

Name of this pathway: Biosynthesis of secondary metabolites - Streptomyces sp. SirexAA-E
KEGG pathway ssx01110
